Pathway: Degradation of aromatic compounds - Rhizobium sp. K102
KEGG pathway rhik01220
Organism: Rhizobium sp. K102 (Prokaryotes > Bacteria > Alphaproteobacteria > Rhizobium)
Genes are placed on KEGG's reference pathway by orthology. The organism may not use every step.
Only part of this genome's gene assignments is listed here.
Class: Pathway map

Microorganisms are known to be capable of degrading diverse chemical substances including man-made chemicals in the environment that are mostly aromatic compounds. This diagram illustrates combination patterns of reaction modules for biodegradation of aromatic compounds, consisting of three main types of ring dihydroxylation modules, followed by meta- or ortho-cleavage modules, together with an optional preprocessing module for converting methyl group to carboxyl group on the aromatic ring.

Catechol ortho-cleavage, catechol => 3-oxoadipate (module M00568, partly present)
1) Catechol => cis,cis-Muconate. Catechol + Oxygen <=> cis,cis-Muconate (R00817, EC 1.13.11.1). Catalysed by catechol 1,2-dioxygenase: MHI61_13840.
2) cis,cis-Muconate => (S)-5-Oxo-2,5-dihydrofuran-2-acetate. Reaction R06989.
3) (S)-5-Oxo-2,5-dihydrofuran-2-acetate => 2-Oxo-2,3-dihydrofuran-5-acetate. Reaction R06990.
4) 2-Oxo-2,3-dihydrofuran-5-acetate => 3-Oxoadipate. 2-Oxo-2,3-dihydrofuran-5-acetate + H2O <=> 3-Oxoadipate (R02991, EC 3.1.1.24). Catalysed by 3-oxoadipate enol-lactonase: pcaD (MHI61_05225).

Further reactions
4-Methylcatechol => 3-Methyl-cis,cis-hexadienedioate. 4-Methylcatechol + Oxygen <=> 3-Methyl-cis,cis-hexadienedioate (R05299, EC 1.13.11.1). Catalysed by catechol 1,2-dioxygenase: MHI61_13840.
3,4-Dihydroxybenzoate => 3-Carboxy-cis,cis-muconate. 3,4-Dihydroxybenzoate + Oxygen <=> 3-Carboxy-cis,cis-muconate (R01631, EC 1.13.11.3). Catalysed by protocatechuate 3,4-dioxygenase, alpha subunit: pcaG (MHI61_05210); protocatechuate 3,4-dioxygenase, beta subunit: pcaH (MHI61_05215).
3-Carboxy-cis,cis-muconate => 2-Carboxy-2,5-dihydro-5-oxofuran-2-acetate. 2-Carboxy-2,5-dihydro-5-oxofuran-2-acetate <=> 3-Carboxy-cis,cis-muconate (R03307, EC 5.5.1.2). Catalysed by 3-carboxy-cis,cis-muconate cycloisomerase: MHI61_05205.
4-Hydroxybenzoate => 3,4-Dihydroxybenzoate. 4-Hydroxybenzoate + Oxygen + NADPH + H+ <=> 3,4-Dihydroxybenzoate + NADP+ + H2O (R01298, EC 1.14.13.2). Catalysed by p-hydroxybenzoate 3-monooxygenase: pobA (MHI61_27395).
epsilon-Caprolactone => 6-Hydroxyhexanoic acid. epsilon-Caprolactone + H2O <=> 6-Hydroxyhexanoic acid (R03751, EC 3.1.1.17). Catalysed by gluconolactonase: MHI61_31875, MHI61_32515.
